Cardiolipin Biosynthesis CL(10:0/13:0/i-16:0/a-17:0) (SMP0599199)

Organism: Rattus norvegicus
Category: Metabolite Pathway / Metabolic
Propagated by homology from SMP0177338

Description
Cardiolipin (CL) is an important component of the inner mitochondrial membrane where it constitutes about 20% of the total lipid composition. It is essential for the optimal function of numerous enzymes that are involved in mitochondrial energy metabolism (Wikipedia). Cardiolipin biosynthesis occurs mainly in the mitochondria, but there also exists an alternative synthesis route for CDP-diacylglycerol that takes place in the endoplasmic reticulum. This second route may supplement this pathway. All membrane-localized enzymes are coloured dark green in the image. First, dihydroxyacetone phosphate (or glycerone phosphate) from glycolysis is used by the cytosolic enzyme glycerol-3-phosphate dehydrogenase [NAD(+)] to synthesize sn-glycerol 3-phosphate. Second, the mitochondrial outer membrane enzyme glycerol-3-phosphate acyltransferase esterifies an acyl-group to the sn-1 position of sn-glycerol 3-phosphate to form 1-acyl-sn-glycerol 3-phosphate (lysophosphatidic acid or LPA). Third, the enzyme 1-acyl-sn-glycerol-3-phosphate acyltransferase converts LPA into phosphatidic acid (PA or 1,2-diacyl-sn-glycerol 3-phosphate) by esterifying an acyl-group to the sn-2 position of the glycerol backbone. PA is then transferred to the inner mitochondrial membrane to continue cardiolipin synthesis. Fourth, magnesium-dependent phosphatidate cytidylyltransferase catalyzes the conversion of PA into CDP-diacylglycerol. Fifth, CDP-diacylglycerol--glycerol-3-phosphate 3-phosphatidyltransferase synthesizes phosphatidylglycerophosphate (PGP). Sixth, phosphatidylglycerophosphatase and protein-tyrosine phosphatase dephosphorylates PGP to form phosphatidylglycerol (PG). Last, cardiolipin synthase catalyzes the synthesis of cardiolipin by transferring a phosphatidyl group from a second CDP-diacylglycerol to PG. It requires a divalent metal cation cofactor.

References
PMID 15057822, PMID 22673903, PMID 15489334, PMID 15632090